iECS88_1305 (pascalaldo/bigg_models_data): Glycine and Serine Metabolism
Organism: an organism or community that the file does not name
14 reactions and 14 genes.
The model file names no subsystems; reactions are grouped by the subsystem or pathway that their identifiers have in BiGG, VMH, KEGG or MetaCyc, so a group may be only a fragment of its pathway.

1. D-serine dehydrogenase
   NADP+ + D-Serine <=> 2-Aminomalonate semialdehyde + H+ + NADPH  (cytosol)
   Genes: ECS88_1619

2. L-serine dehydrogenase, EC 1.1.1.276
   NADP+ + L-Serine <=> 2-Aminomalonate semialdehyde + H+ + NADPH  (cytosol)
   Genes: ECS88_1619

3. glycerate kinase, EC 2.7.1.165, 2.7.1.31
   ATP + (R)-Glycerate => D-Glycerate 2-phosphate + ADP + H+  (cytosol)
   Genes: ECS88_3512

4. N-methyltryptophan oxidase, EC 1.5.3.2
   N-Methyltryptophan + H2O + O2 => Formaldehyde + Hydrogen peroxide + L-Tryptophan  (cytosol)
   Genes: ECS88_1073

5. phosphoglycerate dehydrogenase, EC 1.1.1.95
   3-Phospho-D-glycerate + NAD+ => 3-Phosphohydroxypyruvate + H+ + NADH  (cytosol)
   Genes: ECS88_3192

6. phosphoserine transaminase, EC 2.6.1.52
   3-Phosphohydroxypyruvate + L-Glutamate => 2-Oxoglutarate + O-Phospho-L-serine  (cytosol)
   Genes: ECS88_0935

7. phosphoserine phosphatase (L-serine), EC 3.1.3.3
   H2O + O-Phospho-L-serine => Phosphate + L-Serine  (cytosol)
   Genes: ECS88_5069

8. glycine hydroxymethyltransferase, reversible, EC 2.1.2.1
   L-Serine + 5,6,7,8-Tetrahydrofolate <=> Glycine + H2O + 5,10-Methylenetetrahydrofolate  (cytosol)
   Genes: ECS88_2721

9. glycine C-acetyltransferase, EC 2.3.1.29, 2.3.1.37
   Acetyl-CoA + Glycine <=> L-2-Amino-3-oxobutanoate + CoA  (cytosol)
   Genes: ECS88_4034

10. L-serine deaminase, EC 4.3.1.15, 4.3.1.17, 4.3.1.19
   L-Serine => Ammonium + Pyruvate  (cytosol)
   Genes: ECS88_3505 or ECS88_1866 or ECS88_1866 or ECS88_4131

11. phospho-L-serine phosphatase (periplasmic), EC 3.1.3.3
   H2O + O-Phospho-L-serine => Phosphate + L-Serine  (periplasm)
   Genes: ECS88_4544

12. sarcosine oxidase, EC 1.5.3.1
   H2O + O2 + Sarcosine => Formaldehyde + Glycine + Hydrogen peroxide  (cytosol)
   Genes: ECS88_1073

13. D-serine deaminase, EC 4.3.1.18
   D-Serine => Ammonium + Pyruvate  (cytosol)
   Genes: ECS88_2560

14. L-threonine dehydrogenase, EC 1.1.1.103
   NAD+ + L-Threonine => L-2-Amino-3-oxobutanoate + H+ + NADH  (cytosol)
   Genes: ECS88_4033

Genes: ECS88_1619, ECS88_2721, ECS88_4034, ECS88_3512, ECS88_1073, ECS88_3192, ECS88_0935, ECS88_5069, ECS88_4544, ECS88_2560, ECS88_3505, ECS88_1866, ECS88_4131, ECS88_4033